Iron metabolism in Caenorhabditis elegans
Subsystem of mergedModel (LewisLabUCSD/celegans_reconciliation), a genome-scale metabolic model of Caenorhabditis elegans. It holds 11 reactions and 6 genes.

1. fe2 demand (DMN0007)
   Fe2+ =>  (cytosol)
   Genes: NA
   Note: GENE_LIST:
Equation: fe2[c] =

2. fe3 storage (DMN0008)
   Fe3+ =>  (cytosol)
   Genes: NA
   Note: GENE_LIST:
Equation: fe3[c] =

3. protoheme farnesyltransferase (RM07411)
   H2O [mitochondrion] + Farnesyl diphosphate [cytosol] + Protoheme [mitochondrion] => Diphosphate [mitochondrion] + heme O [mitochondrion]
   Genes: cox-10
   Note: GENE_LIST: cox-10
Equation: pheme[m] + h2o[m] + frdp[c] = hemeo[m] + ppi[m]

4. heme O demand (DMN0005)
   heme O =>  (mitochondrion)
   Genes: NA
   Note: GENE_LIST:
Equation: hemeo[m] =

5. heme A synthase (RM07412)
   O2 + heme O <=> H2O + heme A  (mitochondrion)
   Genes: cox-15
   Note: GENE_LIST: cox-15
Equation: [m] : hemeo + o2 = hemea + h2o

6. heme A demand (DMN0006)
   heme A =>  (mitochondrion)
   Genes: NA
   Note: GENE_LIST:
Equation: hemea[m] =

7. heme transport into intestine (TCE5006)
   Protoheme [extracellular space] => Protoheme [cytosol]
   Genes: hrg-1 or hrg-4
   Note: GENE_LIST: hrg-4; hrg-1
Equation: pheme[e] = pheme[c]

8. heme protein synthesis (RCC0076)
   Protoheme + Apohemeprotein <=> Hemeprotein  (cytosol)
   Genes: NA
   Note: GENE_LIST:
Equation: [c] : apohemeprotein + pheme = hemeprotein

9. other heme protein demand (DMN0004)
   Hemeprotein => Apohemeprotein  (cytosol)
   Genes: NA
   Note: GENE_LIST:
Equation: [c] : hemeprotein = apohemeprotein

10. cytochrome C demand (DMN0003)
   Ferrocytochrome C => Apo cytochrome C  (mitochondrion)
   Genes: NA
   Note: GENE_LIST:
Equation: [m] : focytC = apocytc

11. Cytochrome c apocytochrome-c-lyase (RM02480)
   Protoheme + Apo cytochrome C <=> Ferrocytochrome C  (mitochondrion)
   Genes: cchl-1
   Note: GENE_LIST: cchl-1
Equation: [m] : apocytc + pheme = focytC

Genes: NA, cchl-1, cox-10, cox-15, hrg-1, hrg-4